iSynCJ816.old2 (knicos/synechocystis): Exchange reactions
Organism: Synechocystis sp. PCC 6803
49 reactions.

Boundary reactions, extracellular, leaves the system: Acetate; 2-Oxoglutarate; L-Alanine; Citrate; CO; CO2; Cyanate; D-Fructose; Fumarate; 2-(beta-D-Glucosyl)-sn-glycerol; L-Glutamine; L-Glutamate; Glycine; Hydrogen; HCO3; L-Histidine; L-Leucine; L-Lysine; (S)-Malate; NH4+; L-Proline; Putrescine; Pyruvate; L-Serine; Spermidine; Succinate; Sucrose; Urea; L-Arginine.

Boundary reactions, extracellular, both ways: Calcium cation; Cobalt ion; Copper; Fe2+; Fe3+; D-Glucose; H+; H2O; Potassium cation; Magnesium cation; Manganese; Molybdate; Sodium cation; Nickel; Nitrate; Oxygen; Orthophosphate; Sulfate; Zinc cation.

Boundary reactions, extracellular, closed by default: Light.